modelPtHT (jdtibochab/sensitivityAnalysis): Cardiolipin biosynthesis
Organism: Phaeodactylum tricornutum CCAP 1055/1
8 reactions and 9 genes.

1. Glycerol-3-phosphate: acyl-CoA acyltransferase (16:0) (G3PAT160_m), EC 2.3.1.15
   Palmitoyl-CoA (n-C16:0CoA) + Glycerol 3-phosphate => CoA + 1-hexadecanoyl-sn-glycerol 3-phosphate  (mitochondrion)

2. 1-hexadecanoyl-sn-glycerol-3-phosphate O-acyltransferase (16:0) (AGPATCOA_PALM_PALM_m)
   Palmitoyl-CoA (n-C16:0CoA) + 1-hexadecanoyl-sn-glycerol 3-phosphate => CoA + 1,2-dihexadecanoyl-sn-glycerol 3-phosphate  (mitochondrion)
   Genes: LPT1

3. CDP-diacylglycerol synthase (16:0/16:0) (CDPDAGS_PALM_PALM_m)
   H+ + 1,2-dihexadecanoyl-sn-glycerol 3-phosphate + CTP => Diphosphate + CDP-1,2-diacyl-sn-glycerol(16:0/16:0)  (mitochondrion)
   Genes: Phatr_7678

4. Phosphatidylglycerol phosphate synthetase (16:0/16:0) mitochondria (PGPS_PALM_PALM_m)
   Glycerol 3-phosphate + CDP-1,2-diacyl-sn-glycerol(16:0/16:0) => H+ + CMP + Phosphatidylglycerophosphate (dihexadecanoyl, n-C16:0)  (mitochondrion)
   Genes: PHATRDRAFT_47576

5. Phosphatidylglycerol phosphate phosphatase (16:0/16:0) mitochondria (PGPP_PALM_PALM_m)
   H2O + Phosphatidylglycerophosphate (dihexadecanoyl, n-C16:0) => Phosphate + Phosphatidylglycerol (dihexadecanoyl, n-C16:0)  (mitochondrion)
   Genes: PHATRDRAFT_6288

6. Cardiolipin synthase (CLS_m)
   CDP-1,2-diacyl-sn-glycerol(16:0/16:0) + Phosphatidylglycerol (dihexadecanoyl, n-C16:0) => H+ + CMP + Cardiolipin (tetrahexadecanoyl, n-C16:0)  (mitochondrion)
   Genes: AEZ63317

7. Cardiolipin maturation (CLM_m)
   4 H2O + 4 Linoleic coenzyme A + Cardiolipin (tetrahexadecanoyl, n-C16:0) => 4 H+ + 4 CoA + 4 Hexadecanoate (n-C16:0) + Cardiolipin (18:2/18:2/18:2/18:2)  (mitochondrion)
   Genes: PHATRDRAFT_15323 and PHATRDRAFT_45551 and PHATRDRAFT_35240

8. Phosphatidylglycerol phosphate synthetase (16:0/16:0) mitochondria (PGPS_PALM_PALM_h)
   Glycerol 3-phosphate + CDP-1,2-diacyl-sn-glycerol(16:0/16:0) => H+ + CMP + Phosphatidylglycerophosphate (dihexadecanoyl, n-C16:0)  (chloroplast)
   Genes: PHATRDRAFT_8663

Genes: PHATRDRAFT_47576, LPT1, Phatr_7678, PHATRDRAFT_6288, AEZ63317, PHATRDRAFT_15323, PHATRDRAFT_45551, PHATRDRAFT_35240, PHATRDRAFT_8663